One subsystem of S36_minglc_871_04-11-2021 (andreas-wagner-uzh/community-assembly-2022), a genome-scale metabolic model of an organism or community that the file does not name: 9 reactions.
The model file names no subsystems; reactions are grouped by the subsystem or pathway that their identifiers have in BiGG, VMH, KEGG or MetaCyc, so a group may be only a fragment of its pathway.

1. rxn07748
   NADPH + O2 + H+ + Paraxanthine → H2O + NADP + Formaldehyde + 7-Methylxanthine  (cytosol)

2. S-adenosyl-L-methionine:7-methylxanthine N3-methyltransferase
   S-Adenosyl-L-methionine + 7-Methylxanthine → S-Adenosyl-homocysteine + Theobromine  (cytosol)

3. rxn07753
   NADH + O2 + H+ + Theobromine → H2O + NAD + Formaldehyde + 3-Methylxanthine  (cytosol)

4. rxn07758
   NADPH + O2 + H+ + 3-Methylxanthine → H2O + NADP + Formaldehyde + xan  (cytosol)

5. rxn07762
   NADPH + O2 + H+ + Caffeine → H2O + NADP + Formaldehyde + Theophylline  (cytosol)

6. S-adenosyl-L-methionine:1,7-dimethylxanthine N3-methyltransferase
   S-Adenosyl-L-methionine + Paraxanthine → S-Adenosyl-homocysteine + Caffeine  (cytosol)

7. rxn07746
   NADPH + O2 + H+ + Caffeine → H2O + NADP + Formaldehyde + Theobromine  (cytosol)

8. rxn07729
   NADPH + O2 + H+ + Caffeine → H2O + NADP + Formaldehyde + Paraxanthine  (cytosol)

9. rxn07747
   NADH + O2 + H+ + Paraxanthine → H2O + NAD + Formaldehyde + 7-Methylxanthine  (cytosol)

Subsystem: Caffeine metabolism